Pathway: Inositol phosphate metabolism - Hydrogenophaga sp. SL48
KEGG pathway hyx00562
Organism: Hydrogenophaga sp. SL48 (Prokaryotes > Bacteria > Betaproteobacteria > Hydrogenophaga)
Genes are placed on KEGG's reference pathway by orthology. The organism may not use every step.
Only part of this genome's gene assignments is listed here.
Class: Metabolism > Carbohydrate metabolism

## Reactions
  2-Deoxy-5-keto-D-gluconic acid => 2-Deoxy-5-keto-D-gluconic acid 6-phosphate. 2-Deoxy-5-keto-D-gluconic acid + ATP <=> 2-Deoxy-5-keto-D-gluconic acid 6-phosphate + ADP (R05661, EC 2.7.1.92). Catalysed by 5-dehydro-2-deoxygluconokinase: iolC (IM738_19290).
